Ubiquinone and other terpenoid-quinone biosynthesis in Bacillus subtilis subsp. natto (strain BEST195)
Subsystem of Path2Models BMID000000142630, a genome-scale metabolic model of Bacillus subtilis subsp. natto (strain BEST195). It holds 15 reactions and 13 genes.
The model assigns no subsystems; reactions are grouped by the KEGG pathway of their KEGG reaction, so a group may be only a fragment of its pathway. Arrows are two-way because the pipeline did not curate directions.

- H2O + 1,4-dihydroxy-2-naphthoyl-CoA(4-) <=> H(+) + 4-(2'-carboxyphenyl)-4-oxobutyryl-CoA in the intracellular. 4-(2-carboxyphenyl)-4-oxobutanoyl-CoA dehydratase (cyclizing) (EC 4.1.3.36), encoded by BSNT_04482. KEGG R07263.
- diphosphate(3-) + AMP + 4-(2'-carboxyphenyl)-4-oxobutyryl-CoA <=> CoA + 2-succinatobenzoate + ATP in the intracellular. O-Succinylbenzoate:CoA ligase (AMP-forming) (EC 6.2.1.26), encoded by BSNT_04480. KEGG R04030.
- 2-succinatobenzoate + H2O <=> (1R,6R)-2-(3-carboxylatopropanoyl)-6-hydroxycyclohexa-2,4-diene-1-carboxylate in the intracellular. (1R,6R)-6-hydroxy-2-succinylcyclohexa-2,4-diene-1-carboxylate hydrolyase (2-succinylbenzoate-forming) (EC 4.2.1.113), encoded by BSNT_04479. KEGG R04031.
- (1R,6R)-2-(3-carboxylatopropanoyl)-6-hydroxycyclohexa-2,4-diene-1-carboxylate + pyruvate <=> 2-succinyl-5-enolpyruvyl-6-hydroxy-3-cyclohexene-1-carboxylate in the intracellular. 2-succinyl-6-hydroxy-2,4-cyclohexadiene-1-carboxylate synthase (EC 4.2.99.20), encoded by BSNT_04483. KEGG R08166.
- H(+) + 2-oxoglutarate + isochorismate(2-) <=> CO(2) + 2-succinyl-5-enolpyruvyl-6-hydroxy-3-cyclohexene-1-carboxylate in the intracellular. 2-succinyl-5-enolpyruvyl-6-hydroxy-3-cyclohexene-1-carboxylate synthase (EC 2.2.1.9), encoded by BSNT_04485. KEGG R08165.
- H(+) + 4-Hydroxy-3-polyprenylbenzoate <=> CO(2) + 2-Polyprenylphenol in the intracellular. 4-hydroxy-3-polyprenylbenzoate carboxy-lyase (EC 4.1.1.-), encoded by BSNT_00644. KEGG R04985.
- H(+) + 4-hydroxy-3-octaprenylbenzoate <=> CO(2) + 2-octaprenylphenol in the intracellular. 3-octaprenyl-4-hydroxybenzoate carboxy-lyase (EC 4.1.1.-), encoded by BSNT_00644. KEGG R04986.
- 1,4-dihydroxy-2-naphthoate + all-trans-Octaprenyl diphosphate <=> diphosphate(3-) + CO(2) + 2-Demethylmenaquinone in the intracellular. all-trans-polyprenyl diphosphate:1,4-dihydroxy-2-naphthoate polyprenyltransferase (EC 2.5.1.74), encoded by BSNT_05887. KEGG R05617.
- H(+) + S-adenosyl-L-homocysteine + Menaquinone <=> S-adenosyl-L-methionine + 2-Demethylmenaquinone in the intracellular. S-adenosyl-L-methione:demethylmenaquinone methyltransferase (EC 2.1.1.163), encoded by BSNT_03382. KEGG R04993.
- H(+) + Phylloquinone + S-adenosyl-L-homocysteine <=> S-adenosyl-L-methionine + demethylphylloquinone in the intracellular. R06859 (EC 2.1.1.163), encoded by BSNT_03382. KEGG R06859.
- 1,4-dihydroxy-2-naphthoate + Phytyl diphosphate <=> diphosphate(3-) + CO(2) + demethylphylloquinone in the intracellular. R06858 (EC 2.5.1.-), encoded by BSNT_05887. KEGG R06858.
- S-adenosyl-L-homocysteine + 2-Polyprenyl-3-methyl-6-methoxy-1,4-benzoquinone <=> S-adenosyl-L-methionine + 2-Polyprenyl-6-methoxy-1,4-benzoquinone in the intracellular. R08774 (EC 2.1.1.201), encoded by BSNT_03382. KEGG R08774.
- H(+) + S-adenosyl-L-homocysteine + 2-Octaprenyl-3-methyl-6-methoxy-1,4-benzoquinone <=> S-adenosyl-L-methionine + 6-methoxy-2-octaprenyl-1,4-benzoquinone in the intracellular. methyltransferase (EC 2.1.1.163, 2.1.1.201), encoded by BSNT_03382. KEGG R04990.
- chorismate(2-) <=> isochorismate(2-) in the intracellular. chorismate hydroxymutase (EC 5.4.4.2, 5.4.99.6), encoded by BSNT_04486 or BSNT_04708. KEGG R01717.
- 2-oxoglutarate + L-tyrosine zwitterion <=> 3-(4-hydroxyphenyl)pyruvate + L-glutamate in the intracellular. L-tyrosine:2-oxoglutarate aminotransferase (EC 2.6.1.1, 2.6.1.5, 2.6.1.57, 2.6.1.9), encoded by BSNT_01644 or BSNT_03334 or BSNT_03364. KEGG R00734.